One subsystem of RPMI_8226 (SysBioChalmers/EnzymeConstrained_humanModels), a genome-scale metabolic model of Homo sapiens: 29 reactions and 1 gene.

1. HMR_2227, EC 2.3.1.85
   [ACP] + propanoyl-CoA → CoA + propanoyl-[ACP]  (cytosol)
   Genes: FASN

2. HMR_2228, EC 2.3.1.85
   H+ + malonyl-[ACP] + propanoyl-[ACP] → [ACP] + 3-oxopentanoyl-[ACP] + CO2  (cytosol)
   Genes: FASN

3. HMR_2229, EC 2.3.1.85
   3-oxopentanoyl-[ACP] + H+ + NADPH → 3-hydroxypentanoyl-[ACP] + NADP+  (cytosol)
   Genes: FASN

4. HMR_2230, EC 2.3.1.85
   3-hydroxypentanoyl-[ACP] → (2E)-pentenoyl-[ACP] + H2O  (cytosol)
   Genes: FASN

5. HMR_2231, EC 2.3.1.85
   (2E)-pentenoyl-[ACP] + H+ + NADPH → NADP+ + pentanoyl-[ACP]  (cytosol)
   Genes: FASN

6. HMR_2232, EC 2.3.1.85
   H+ + malonyl-[ACP] + pentanoyl-[ACP] → [ACP] + 3-oxoheptanoyl-[ACP] + CO2  (cytosol)
   Genes: FASN

7. HMR_2233, EC 2.3.1.85
   3-oxoheptanoyl-[ACP] + H+ + NADPH → 3-hydroxyheptanoyl-[ACP] + NADP+  (cytosol)
   Genes: FASN

8. HMR_2234, EC 2.3.1.85
   3-hydroxyheptanoyl-[ACP] → (2E)-heptenoyl-[ACP] + H2O  (cytosol)
   Genes: FASN

9. HMR_2235, EC 2.3.1.85
   (2E)-heptenoyl-[ACP] + H+ + NADPH → heptanoyl-[ACP] + NADP+  (cytosol)
   Genes: FASN

10. HMR_2236, EC 2.3.1.85
   H+ + heptanoyl-[ACP] + malonyl-[ACP] → [ACP] + 3-oxononanoyl-[ACP] + CO2  (cytosol)
   Genes: FASN

11. HMR_2237, EC 2.3.1.85
   3-oxononanoyl-[ACP] + H+ + NADPH → 3-hydroxynonanoyl-[ACP] + NADP+  (cytosol)
   Genes: FASN

12. HMR_2238, EC 2.3.1.85
   3-hydroxynonanoyl-[ACP] → (2E)-nonenoyl-[ACP] + H2O  (cytosol)
   Genes: FASN

13. HMR_2239, EC 2.3.1.85
   (2E)-nonenoyl-[ACP] + H+ + NADPH → NADP+ + nonanoyl-[ACP]  (cytosol)
   Genes: FASN

14. HMR_2240, EC 2.3.1.85
   H+ + malonyl-[ACP] + nonanoyl-[ACP] → [ACP] + 3-oxoundecanoyl-[ACP] + CO2  (cytosol)
   Genes: FASN

15. HMR_2241, EC 2.3.1.85
   3-oxoundecanoyl-[ACP] + H+ + NADPH → 3-hydroxyundecanoyl-[ACP] + NADP+  (cytosol)
   Genes: FASN

16. HMR_2242, EC 2.3.1.85
   3-hydroxyundecanoyl-[ACP] → (2E)-undecenoyl-[ACP] + H2O  (cytosol)
   Genes: FASN

17. HMR_2243, EC 2.3.1.85
   (2E)-undecenoyl-[ACP] + H+ + NADPH → NADP+ + undecanoyl-[ACP]  (cytosol)
   Genes: FASN

18. HMR_2244, EC 2.3.1.85
   H+ + malonyl-[ACP] + undecanoyl-[ACP] → [ACP] + 3-oxotridecanoyl-[ACP] + CO2  (cytosol)
   Genes: FASN

19. HMR_2245, EC 2.3.1.85
   3-oxotridecanoyl-[ACP] + H+ + NADPH → 3-hydroxytridecanoyl-[ACP] + NADP+  (cytosol)
   Genes: FASN

20. HMR_2246, EC 2.3.1.85
   3-hydroxytridecanoyl-[ACP] → (2E)-tridecenoyl-[ACP] + H2O  (cytosol)
   Genes: FASN

21. HMR_2247, EC 2.3.1.85
   (2E)-tridecenoyl-[ACP] + H+ + NADPH → NADP+ + tridecanoyl-[ACP]  (cytosol)
   Genes: FASN

22. HMR_2249, EC 2.3.1.85
   H+ + malonyl-[ACP] + tridecanoyl-[ACP] → [ACP] + 3-oxopentadecanoyl-[ACP] + CO2  (cytosol)
   Genes: FASN

23. HMR_2250, EC 2.3.1.85
   3-oxopentadecanoyl-[ACP] + H+ + NADPH → 3-hydroxypentadecanoyl-[ACP] + NADP+  (cytosol)
   Genes: FASN

24. HMR_2251, EC 2.3.1.85
   3-hydroxypentadecanoyl-[ACP] → (2E)-pentadecenoyl-[ACP] + H2O  (cytosol)
   Genes: FASN

25. HMR_2252, EC 2.3.1.85
   (2E)-pentadecenoyl-[ACP] + H+ + NADPH → NADP+ + pentadecanoyl-[ACP]  (cytosol)
   Genes: FASN

26. HMR_2254, EC 2.3.1.85
   H+ + malonyl-[ACP] + pentadecanoyl-[ACP] → [ACP] + 3-oxoheptadecanoyl-[ACP] + CO2  (cytosol)
   Genes: FASN

27. HMR_2255, EC 2.3.1.85
   3-oxoheptadecanoyl-[ACP] + H+ + NADPH → 3-hydroxyheptadecanoyl-[ACP] + NADP+  (cytosol)
   Genes: FASN

28. HMR_2256, EC 2.3.1.85
   3-hydroxyheptadecanoyl-[ACP] → (2E)-heptadecenoyl-[ACP] + H2O  (cytosol)
   Genes: FASN

29. HMR_2257, EC 2.3.1.85
   (2E)-heptadecenoyl-[ACP] + H+ + NADPH → heptadecanoyl-[ACP] + NADP+  (cytosol)
   Genes: FASN

Subsystem: Fatty acid biosynthesis (odd-chain)